Generated by homology with MetaCyc database (JunGeng/Microbiota-D3), a genome-scale metabolic model of Roseburia hominis: subsystems with one or two reactions (part 1 of 4)

diacylglycerol and triacylglycerol biosynthesis
- ACYL-COA + ACYL-SN-GLYCEROL-3P → CoA + 1-acyl-2-hexadecenoyl-sn-glycero-3-phosphate in the system. lysophosphatidate acyltransferase;acyl-CoA:1-acyl-sn-glycerol-3-phosphate 2-O-acyltransferase;1-acyl-sn-glycerol-3-phosphate acyltransferase gamma;1-acyl-sn-glycerol-3-phosphate acyltransferase epsilon;1-acyl-sn-glycerol-3-phosphate acyl transferase;1-acyl-sn-glycerol-3-phosphate acyltransferase delta;1-acyl-sn-glycerol-3-phosphate acyltransferase beta;1-acyl-sn-glycero-3-phosphate acyltransferase (EC 2.3.1.51), encoded by WP_014080739.1.

L-lactaldehyde degradation (anaerobic)
- NAD+ + (S)-propane-1,2-diol ⇌ (S)-lactaldehyde + NADH + H+ in the system. L-1,2-propanediol oxidoreductase;L-lactaldehyde reductase (EC 1.1.1.77), encoded by WP_014078705.1.

pyruvate fermentation to lactate
- (S)-lactate + NAD+ ⇌ NADH + H+ + pyruvate in the system. L-lactate dehydrogenase (EC 1.1.1.27), encoded by WP_014081204.1.

UDP-N-acetyl-D-galactosamine biosynthesis III
- D-glucose-6-phosphate ⇌ beta-D-fructofuranose 6-phosphate in the system. phosphohexose isomerase;phosphoglucose isomerase;glucose-6-phosphate isomerase;Glucose-6-phosphate isomerase;glucose 6-phosphate isomerase (EC 5.3.1.9), encoded by WP_014081056.1.
- beta-D-fructofuranose 6-phosphate + L-glutamine ⇌ D-Glucosamine phosphate + L-glutamate in the system. glutamine:fructose-6-phosphate amidotransferase;D-glucosamine-6-phosphate synthase;glutaminemdashfructose-6-phosphate transaminase;glucosamine:fructose-6-phosphate aminotransferase;L-glutaminemdashD-fructose-6-phosphate aminotransferase;glucosamine-fructose-6-phosphate aminotransferase (EC 2.6.1.16), encoded by WP_044024604.1.

D-glucosaminate degradation
- 2-dehydro-3-deoxy-D-gluconate 6-phosphate → D-glyceraldehyde 3-phosphate + pyruvate in the system. 2-dehydro-3-deoxy-D-gluconate-6-phosphate aldolase;2-keto-3-deoxygluconate 6-phosphate aldolase;2-dehydro-3-deoxy-phosphogluconate aldolase;2-dehydro-3-deoxy-D-gluconate-6-phosphate D-glyceraldehyde-3-phosphate-lyase (pyruvate-forming) (EC 4.1.2.55, 4.1.2.14), encoded by WP_014078928.1.

Entner-Doudoroff shunt
- 2-dehydro-3-deoxy-D-gluconate 6-phosphate → D-glyceraldehyde 3-phosphate + pyruvate in the system. 2-dehydro-3-deoxy-D-gluconate-6-phosphate aldolase;2-keto-3-deoxygluconate 6-phosphate aldolase;2-dehydro-3-deoxy-phosphogluconate aldolase;2-dehydro-3-deoxy-D-gluconate-6-phosphate D-glyceraldehyde-3-phosphate-lyase (pyruvate-forming) (EC 4.1.2.55, 4.1.2.14), encoded by WP_014078928.1.

adenine and adenosine salvage III
- inosine + phosphate ⇌ hypoxanthine + alpha-D-ribose-1-phosphate in the system. inosine phosphorylase (EC 2.4.2.1), encoded by WP_014079491.1. PMID 11337031.
- hypoxanthine + 5-phospho-alpha-D-ribose 1-diphosphate → IMP + diphosphate in the system. hypoxanthine phosphoribosyltransferase (EC 2.4.2.8), encoded by WP_014078643.1.

adenosine nucleotides degradation II
- inosine + phosphate ⇌ hypoxanthine + alpha-D-ribose-1-phosphate in the system. inosine phosphorylase (EC 2.4.2.1), encoded by WP_014079491.1. PMID 11337031.

adenosine nucleotides degradation I
- IMP + NAD+ + H2O ⇌ NADH + H+ + XMP in the system. IMP dehydrogenase;inosine-5'-monophosphate dehydrogenase;inosine 5'-monophosphate dehydrogenase (EC 1.1.1.205), encoded by WP_014079219.1.

inosine 5'-phosphate degradation
- IMP + NAD+ + H2O ⇌ NADH + H+ + XMP in the system. IMP dehydrogenase;inosine-5'-monophosphate dehydrogenase;inosine 5'-monophosphate dehydrogenase (EC 1.1.1.205), encoded by WP_014079219.1.
- phosphate + xanthosine → alpha-D-ribose-1-phosphate + xanthine in the system. xanthosine phosphorylase;purine nucleoside phosphorylase (EC 2.4.2.1), encoded by WP_014079491.1. PMID 11337031, 12180982.

adenine salvage
- adenine + H+ + H2O → ammonium + hypoxanthine in the system. adenine deaminase (EC 3.5.4.2), encoded by WP_014078960.1.
- hypoxanthine + 5-phospho-alpha-D-ribose 1-diphosphate → IMP + diphosphate in the system. hypoxanthine phosphoribosyltransferase (EC 2.4.2.8), encoded by WP_014078643.1.

bacimethrin and bacimethrin pyrophosphate biosynthesis
- ATP + bacimethrin → AMP + bacimethrin pyrophosphate + H+ in the system. bacimethrin diphosphokinase, encoded by WP_014080793.1. PMID 24654570.

L-serine biosynthesis II
- (R)-glycerate + NAD(P)+ ⇌ NADH-P-OR-NOP + hydroxypyruvate + H+ in the system. hydroxypyruvate reductase;hydroxypyruvate oxidoreductase;hydroxypyruvate reductase Me (EC 1.1.1.81), encoded by WP_014080913.1.

[2Fe-2S] iron-sulfur cluster biosynthesis
- L-cysteine + -Cys- → L-alanine + 3-disulfanylalanine residue in the system. cysteine desulfurase;L-cysteine desulfurase (EC 2.8.1.7), encoded by WP_014079087.1 or WP_014079189.1 or WP_044024864.1.

L-methionine biosynthesis III
- 5-METHYL-THF-GLU-N + L-homocysteine → L-methionine + H4PteGlun in the system. cob(I)alamin-dependent methionine synthase (EC 2.1.1.13), encoded by WP_014080364.1.

L-methionine salvage from L-homocysteine
- 5-METHYL-THF-GLU-N + L-homocysteine → L-methionine + H4PteGlun in the system. cob(I)alamin-dependent methionine synthase (EC 2.1.1.13), encoded by WP_014080364.1.

3,8-divinyl-chlorophyllide a biosynthesis II (anaerobic)
- coproporphyrinogen III + 2 S-Adenosyl-L-methionine → 2 CO2 + 2 5'-deoxyadenosine + 2 L-methionine + protoporphyrinogen IX in the system. coproporphyrinogen dehydrogenase;coproporphyrinogen III dehydrogenase (EC 1.3.98.3), encoded by WP_014079093.1 or WP_014080448.1.

heme b biosynthesis II (anaerobic)
- coproporphyrinogen III + 2 S-Adenosyl-L-methionine → 2 CO2 + 2 5'-deoxyadenosine + 2 L-methionine + protoporphyrinogen IX in the system. coproporphyrinogen dehydrogenase;coproporphyrinogen III dehydrogenase (EC 1.3.98.3), encoded by WP_014079093.1 or WP_014080448.1.

beta-D-galactosaminyl-(1rarr3)-N-acetyl-alpha-D-galactosamine biosynthesis
- UDP-alpha-D-galactose + N-acetyl-alpha-D-galactosaminyldiphospho-ditrans,octacis-undecaprenol → beta-D-galactosyl-(1rarr3)-N-acetyl-alpha-D-galactosaminyl-diphospho-ditrans,octacis-undecaprenol + H+ + UDP in the system. undecaprenyldiphospho-N-acetylgalactosamine 3-beta-galactosyltransferase, encoded by WP_014080568.1. PMID 24957618.

guanine and guanosine salvage
- guanosine + phosphate ⇌ guanine + alpha-D-ribose-1-phosphate in the system. guanosine phosphorylase (EC 2.4.2.15, 2.4.2.1), encoded by WP_014079491.1.
- guanine + 5-phospho-alpha-D-ribose 1-diphosphate → GMP + diphosphate in the system. guanine phosphoribosyltransferase (EC 2.4.2.8), encoded by WP_014078643.1.

guanine and guanosine salvage II
- guanine + 5-phospho-alpha-D-ribose 1-diphosphate → GMP + diphosphate in the system. guanine phosphoribosyltransferase (EC 2.4.2.8), encoded by WP_014078643.1.

6-hydroxymethyl-dihydropterin diphosphate biosynthesis III (Chlamydia)
- GTP + 3 H2O → 2,5-diamino-6-(5-phospho-D-ribosylamino)pyrimidin-4(3H)-one + formate + diphosphate + 2 H+ in the system. GTP cyclohydrolase II (EC 3.5.4.25), encoded by WP_014081336.1.

tRNA-uridine 2-thiolation (yeast mitochondria)
- an oxidized electron carrier + glycine + GTP + (-)CH2H4folate + H2O + a tRNA uridine34 → DIHYDROFOLATE-GLU-N + A(H2) + GDP + 2 H+ + phosphate + 5-carbo-me-ami-me-ur-34-tRNALeu in the system. 5-carboxymethylaminomethyluridineuridine-[tRNA] synthase;5-carboxymethylaminomethyluridine-tRNA synthase, encoded by WP_014081349.1.
- L-cysteine + -Cys- → L-alanine + C15812 in the system. cysteine desulfurase;L-cysteine:[protein cysteine] sulfurtransferase, encoded by WP_014079087.1 or WP_014079189.1 or WP_044024864.1.

(3R)-linalool biosynthesis
- dimethylallyl diphosphate + isopentenyl diphosphate → geranyl diphosphate + diphosphate in the system. geranyl pyrophosphate synthase;dimethylallyltransferase;geranylpyrophosphate synthase;geranyl diphosphate synthase;dimethylallyltranstransferase (EC 2.5.1.1), encoded by WP_044024941.1.

(3S)-linalool biosynthesis
- dimethylallyl diphosphate + isopentenyl diphosphate → geranyl diphosphate + diphosphate in the system. geranyl pyrophosphate synthase;dimethylallyltransferase;geranylpyrophosphate synthase;geranyl diphosphate synthase;dimethylallyltranstransferase (EC 2.5.1.1), encoded by WP_044024941.1.

all-trans-farnesol biosynthesis
- dimethylallyl diphosphate + isopentenyl diphosphate → geranyl diphosphate + diphosphate in the system. geranyl pyrophosphate synthase;dimethylallyltransferase;geranylpyrophosphate synthase;geranyl diphosphate synthase;dimethylallyltranstransferase (EC 2.5.1.1), encoded by WP_044024941.1.
- isopentenyl diphosphate + geranyl diphosphate → (2E,6E)-farnesyl diphosphate + diphosphate in the system. farnesyl diphosphate synthase;omega,E,E-farnesyl diphosphate synthase;farnesyl pyrophosphate synthase (EC 2.5.1.10), encoded by WP_044024941.1.

bisabolene biosynthesis (engineered)
- dimethylallyl diphosphate + isopentenyl diphosphate → geranyl diphosphate + diphosphate in the system. geranyl pyrophosphate synthase;dimethylallyltransferase;geranylpyrophosphate synthase;geranyl diphosphate synthase;dimethylallyltranstransferase (EC 2.5.1.1), encoded by WP_044024941.1.
- isopentenyl diphosphate + geranyl diphosphate → (2E,6E)-farnesyl diphosphate + diphosphate in the system. farnesyl diphosphate synthase;omega,E,E-farnesyl diphosphate synthase;farnesyl pyrophosphate synthase (EC 2.5.1.10), encoded by WP_044024941.1.

geranyl diphosphate biosynthesis
- dimethylallyl diphosphate + isopentenyl diphosphate → geranyl diphosphate + diphosphate in the system. geranyl pyrophosphate synthase;dimethylallyltransferase;geranylpyrophosphate synthase;geranyl diphosphate synthase;dimethylallyltranstransferase (EC 2.5.1.1), encoded by WP_044024941.1.

ipsdienol biosynthesis
- dimethylallyl diphosphate + isopentenyl diphosphate → geranyl diphosphate + diphosphate in the system. geranyl pyrophosphate synthase;dimethylallyltransferase;geranylpyrophosphate synthase;geranyl diphosphate synthase;dimethylallyltranstransferase (EC 2.5.1.1), encoded by WP_044024941.1.

linalool biosynthesis I
- dimethylallyl diphosphate + isopentenyl diphosphate → geranyl diphosphate + diphosphate in the system. geranyl pyrophosphate synthase;dimethylallyltransferase;geranylpyrophosphate synthase;geranyl diphosphate synthase;dimethylallyltranstransferase (EC 2.5.1.1), encoded by WP_044024941.1.

mono-trans, poly-cis decaprenyl phosphate biosynthesis
- dimethylallyl diphosphate + isopentenyl diphosphate → geranyl diphosphate + diphosphate in the system. geranyl pyrophosphate synthase;dimethylallyltransferase;geranylpyrophosphate synthase;geranyl diphosphate synthase;dimethylallyltranstransferase (EC 2.5.1.1), encoded by WP_044024941.1.

trans, trans-farnesyl diphosphate biosynthesis
- dimethylallyl diphosphate + isopentenyl diphosphate → geranyl diphosphate + diphosphate in the system. geranyl pyrophosphate synthase;dimethylallyltransferase;geranylpyrophosphate synthase;geranyl diphosphate synthase;dimethylallyltranstransferase (EC 2.5.1.1), encoded by WP_044024941.1.
- isopentenyl diphosphate + geranyl diphosphate → (2E,6E)-farnesyl diphosphate + diphosphate in the system. farnesyl diphosphate synthase;omega,E,E-farnesyl diphosphate synthase;farnesyl pyrophosphate synthase (EC 2.5.1.10), encoded by WP_044024941.1.

viridicatumtoxin biosynthesis
- dimethylallyl diphosphate + isopentenyl diphosphate → geranyl diphosphate + diphosphate in the system. geranyl pyrophosphate synthase;dimethylallyltransferase;geranylpyrophosphate synthase;geranyl diphosphate synthase;dimethylallyltranstransferase (EC 2.5.1.1), encoded by WP_044024941.1.

purine deoxyribonucleosides salvage
- ATP + dGMP ⇌ ADP + dGDP in the system. dGMP kinase;deoxyguanylate kinase (EC 2.7.4.13, 2.7.4.12), encoded by WP_044024640.1.
- ATP + dGDP → ADP + dGTP in the system. dGDP kinase (EC 2.7.4.6), encoded by WP_014080972.1.

methylglyoxal degradation I
- (R)-S-lactoylglutathione + H2O → (R)-lactate + glutathione + H+ in the system. S-lactoylglutathione hydrolase;glyoxalase II (cytoplasmic);hydroxyacylglutathione hydrolase (EC 3.1.2.6), encoded by WP_014080051.1 or WP_014080449.1.

folate polyglutamylation
- L-serine + H4PteGlun ⇌ glycine + (-)CH2H4folate + H2O in the system. serine hydroxymethyltransferase;5,10-methylenetetrahydrofolate:glycine hydroxymethyltransferase (EC 2.1.2.1), encoded by WP_044024681.1.
- ATP + formate + H4PteGlun ⇌ ADP + FORMYL-THF-GLU-N + phosphate in the system. formate--tetrahydrofolate ligase;formate:tetrahydrofolate ligase;formyltetrahydrofolate synthetase;formate:tetrahydropteroylpolyglutamate ligase;formate-tetrahydrofolate ligase (EC 6.3.4.3), encoded by WP_014079714.1.

glycine betaine degradation I
- L-serine + H4PteGlun ⇌ glycine + (-)CH2H4folate + H2O in the system. serine hydroxymethyltransferase;5,10-methylenetetrahydrofolate:glycine hydroxymethyltransferase (EC 2.1.2.1), encoded by WP_044024681.1.
- 2-iminopropanoate + H2O → ammonium + pyruvate in the system. 2-iminopropanoate deaminase (EC 3.5.99.10), encoded by WP_014078678.1 or WP_014080038.1.

glycine betaine degradation II (mammalian)
- L-serine + H4PteGlun ⇌ glycine + (-)CH2H4folate + H2O in the system. serine hydroxymethyltransferase;5,10-methylenetetrahydrofolate:glycine hydroxymethyltransferase (EC 2.1.2.1), encoded by WP_044024681.1.

glycine biosynthesis I
- L-serine + H4PteGlun ⇌ glycine + (-)CH2H4folate + H2O in the system. serine hydroxymethyltransferase;5,10-methylenetetrahydrofolate:glycine hydroxymethyltransferase (EC 2.1.2.1), encoded by WP_044024681.1.

photorespiration
- L-serine + H4PteGlun ⇌ glycine + (-)CH2H4folate + H2O in the system. serine hydroxymethyltransferase;5,10-methylenetetrahydrofolate:glycine hydroxymethyltransferase (EC 2.1.2.1), encoded by WP_044024681.1.

muropeptide degradation
- L-alanyl-L-glutamate + H2O → L-glutamate + L-alanine in the system. alanylglutamate dipeptidase (EC 3.4.13.18), encoded by WP_014079630.1.

ethylene glycol degradation
- ethylene glycol + NAD+ ⇌ glycolaldehyde + NADH + H+ in the system. glycolaldehyde reductase (EC 1.1.1.77), encoded by WP_014078705.1.

glycerol degradation I
- ATP + glycerol ⇌ ADP + sn-glycerol 3-phosphate + H+ in the system. glycerol kinase (EC 2.7.1.30), encoded by WP_014078481.1 or WP_014078702.1.

L-Ndelta-acetylornithine biosynthesis
- ATP + L-glutamate → ADP + gamma-L-glutamyl 5-phosphate in the system. glutamate 5-kinase;gamma-glutamyl kinase (EC 2.7.2.11), encoded by WP_014079817.1.
- gamma-L-glutamyl 5-phosphate + NADPH + H+ → L-glutamate-5-semialdehyde + NADP+ + phosphate in the system. glutamate-5-semialdehyde dehydrogenase;gamma-glutamyl phosphate reductase (EC 1.2.1.41), encoded by WP_014079814.1.

L-ornithine biosynthesis II
- ATP + L-glutamate → ADP + gamma-L-glutamyl 5-phosphate in the system. glutamate 5-kinase;gamma-glutamyl kinase (EC 2.7.2.11), encoded by WP_014079817.1.
- gamma-L-glutamyl 5-phosphate + NADPH + H+ → L-glutamate-5-semialdehyde + NADP+ + phosphate in the system. glutamate-5-semialdehyde dehydrogenase;gamma-glutamyl phosphate reductase (EC 1.2.1.41), encoded by WP_014079814.1.

L-glutamate biosynthesis III
- L-glutamate + NADP+ + H2O ⇌ 2-oxoglutarate + ammonium + NADPH + H+ in the system. glutamate dehydrogenase 1 (NADP-dependent);glutamate dehydrogenase 2 (NADP-dependent);glutamate dehydrogenase (NADP-dependent);L-glutamate:NADP+ oxidoreductase (deaminating) (EC 1.4.1.4), encoded by WP_014080880.1.

nitrate reduction V (assimilatory)
- L-glutamate + NADP+ + H2O ⇌ 2-oxoglutarate + ammonium + NADPH + H+ in the system. glutamate dehydrogenase 1 (NADP-dependent);glutamate dehydrogenase 2 (NADP-dependent);glutamate dehydrogenase (NADP-dependent);L-glutamate:NADP+ oxidoreductase (deaminating) (EC 1.4.1.4), encoded by WP_014080880.1.

nitrate reduction VI (assimilatory)
- L-glutamate + NADP+ + H2O ⇌ 2-oxoglutarate + ammonium + NADPH + H+ in the system. glutamate dehydrogenase 1 (NADP-dependent);glutamate dehydrogenase 2 (NADP-dependent);glutamate dehydrogenase (NADP-dependent);L-glutamate:NADP+ oxidoreductase (deaminating) (EC 1.4.1.4), encoded by WP_014080880.1.

L-glutamate biosynthesis IV
- 2-oxoglutarate + L-glutamine + NADH + H+ → 2 L-glutamate + NAD+ in the system. glutamate synthase (NADH-dependent) (EC 1.4.1.14), encoded by WP_014080077.1 or WP_044024961.1.

ammonia assimilation cycle I
- 2-oxoglutarate + L-glutamine + NADH + H+ → 2 L-glutamate + NAD+ in the system. glutamate synthase (NADH-dependent) (EC 1.4.1.14), encoded by WP_014080077.1 or WP_044024961.1.

beta-D-glucuronide and D-glucuronate degradation
- aldehydo-D-glucuronate ⇌ (2S,3S,4S)-2,3,4,6-tetrahydroxy-5-oxohexanoate in the system. D-glucuronate isomerase (EC 5.3.1.12), encoded by WP_014079797.1.
- Beta-D-Glucuronides + H2O → Alcohols + Glucuronate in the system. beta-glucuronidase;beta-D-glucuronidase (EC 3.2.1.31), encoded by WP_044024833.1.

N-acetylglucosamine degradation I
- alpha-D-glucosamine 6-phosphate + H2O ⇌ ammonium + beta-D-fructofuranose 6-phosphate in the system. glucosamine 6-phosphate isomerase;glucosamine-6-phosphate deaminase (EC 3.5.99.6), encoded by WP_014079739.1 or WP_014080420.1.
- N-Acetyl-D-glucosamine 6-phosphate + H2O → acetate + D-Glucosamine phosphate in the system. N-acetylglucosamine-6-phosphate deacetylase (EC 3.5.1.25), encoded by WP_014080419.1.

chitin degradation I (archaea)
- alpha-D-glucosamine 6-phosphate + H2O ⇌ ammonium + beta-D-fructofuranose 6-phosphate in the system. glucosamine 6-phosphate isomerase;glucosamine-6-phosphate deaminase (EC 3.5.99.6), encoded by WP_014079739.1 or WP_014080420.1.

GDP-glucose biosynthesis
- ATP + D-Glucose → ADP + D-glucose-6-phosphate + H+ in the system. glucokinase;alpha-D-glucopyranose 6-kinase;ATP:D-glucose 6-phosphotransferase;hexokinase (EC 2.7.1.1, 2.7.1.2), encoded by WP_014080894.1 or WP_044025060.1.
- alpha-D-glucopyranose 1-phosphate ⇌ D-glucose-6-phosphate in the system. phosphoglucomutase;alpha-phosphoglucomutase (EC 5.4.2.2), encoded by WP_014078632.1 or WP_014080416.1.

glucose and glucose-1-phosphate degradation
- ATP + D-Glucose → ADP + D-glucose-6-phosphate + H+ in the system. glucokinase;alpha-D-glucopyranose 6-kinase;ATP:D-glucose 6-phosphotransferase;hexokinase (EC 2.7.1.1, 2.7.1.2), encoded by WP_014080894.1 or WP_044025060.1.
- alpha-D-glucopyranose 1-phosphate ⇌ D-glucose-6-phosphate in the system. phosphoglucomutase;alpha-phosphoglucomutase (EC 5.4.2.2), encoded by WP_014078632.1 or WP_014080416.1.

trehalose degradation I (low osmolarity)
- alpha,alpha-trehalose 6-phosphate + H2O → D-glucose-6-phosphate + D-Glucose in the system. trehalose-6-phosphate hydrolase (EC 3.2.1.93), encoded by WP_014078465.1.
- ATP + D-Glucose → ADP + D-glucose-6-phosphate + H+ in the system. glucokinase;alpha-D-glucopyranose 6-kinase;ATP:D-glucose 6-phosphotransferase;hexokinase (EC 2.7.1.1, 2.7.1.2), encoded by WP_014080894.1 or WP_044025060.1.

trehalose degradation II (cytosolic)
- ATP + D-Glucose → ADP + D-glucose-6-phosphate + H+ in the system. glucokinase;alpha-D-glucopyranose 6-kinase;ATP:D-glucose 6-phosphotransferase;hexokinase (EC 2.7.1.1, 2.7.1.2), encoded by WP_014080894.1 or WP_044025060.1.

trehalose degradation IV
- ATP + D-Glucose → ADP + D-glucose-6-phosphate + H+ in the system. glucokinase;alpha-D-glucopyranose 6-kinase;ATP:D-glucose 6-phosphotransferase;hexokinase (EC 2.7.1.1, 2.7.1.2), encoded by WP_014080894.1 or WP_044025060.1.

trehalose degradation V
- ATP + D-Glucose → ADP + D-glucose-6-phosphate + H+ in the system. glucokinase;alpha-D-glucopyranose 6-kinase;ATP:D-glucose 6-phosphotransferase;hexokinase (EC 2.7.1.1, 2.7.1.2), encoded by WP_014080894.1 or WP_044025060.1.
- alpha-D-glucopyranose 1-phosphate ⇌ D-glucose-6-phosphate in the system. phosphoglucomutase;alpha-phosphoglucomutase (EC 5.4.2.2), encoded by WP_014078632.1 or WP_014080416.1.

glycogen biosynthesis I (from ADP-D-Glucose)
- ATP + alpha-D-glucopyranose 1-phosphate + H+ → ADP-alpha-D-glucose + diphosphate in the system. ADP-glucose pyrophosphorylase;glucose 1-phosphate adenylyltransferase;glucose-1-phosphate adenylyltransferase (EC 2.7.7.27), encoded by WP_014080745.1 or WP_081468004.1.
- alpha-D-glucopyranose 1-phosphate ⇌ D-glucose-6-phosphate in the system. phosphoglucomutase;alpha-phosphoglucomutase (EC 5.4.2.2), encoded by WP_014078632.1 or WP_014080416.1.

2-O-alpha-mannosyl-D-glycerate degradation
- ATP + (R)-glycerate → 2-phospho-D-glycerate + ADP + H+ in the system. glycerate 2-kinase (EC 2.7.1.165), encoded by WP_014080267.1.

D-galactarate degradation I
- ATP + (R)-glycerate → 2-phospho-D-glycerate + ADP + H+ in the system. glycerate 2-kinase (EC 2.7.1.165), encoded by WP_014080267.1.

D-glucarate degradation I
- ATP + (R)-glycerate → 2-phospho-D-glycerate + ADP + H+ in the system. glycerate 2-kinase (EC 2.7.1.165), encoded by WP_014080267.1.

glycolate and glyoxylate degradation I
- ATP + (R)-glycerate → 2-phospho-D-glycerate + ADP + H+ in the system. glycerate 2-kinase (EC 2.7.1.165), encoded by WP_014080267.1.

GDP-6-deoxy-D-talose biosynthesis
- GDP-alpha-D-mannose → GDP-4-dehydro-alpha-D-rhamnose + H2O in the system. GDP-D-mannose 4,6-dehydratase;GDP-mannose 4,6-dehydratase;GDP-alpha-D-mannose 4,6-dehydratase;GDP-D-mannose dehydratase (EC 4.2.1.47), encoded by WP_014080521.1.

GDP-D-perosamine biosynthesis
- GDP-alpha-D-mannose → GDP-4-dehydro-alpha-D-rhamnose + H2O in the system. GDP-D-mannose 4,6-dehydratase;GDP-mannose 4,6-dehydratase;GDP-alpha-D-mannose 4,6-dehydratase;GDP-D-mannose dehydratase (EC 4.2.1.47), encoded by WP_014080521.1.

GDP-D-rhamnose biosynthesis
- GDP-alpha-D-mannose → GDP-4-dehydro-alpha-D-rhamnose + H2O in the system. GDP-D-mannose 4,6-dehydratase;GDP-mannose 4,6-dehydratase;GDP-alpha-D-mannose 4,6-dehydratase;GDP-D-mannose dehydratase (EC 4.2.1.47), encoded by WP_014080521.1.

GDP-L-colitose biosynthesis
- GDP-alpha-D-mannose → GDP-4-dehydro-alpha-D-rhamnose + H2O in the system. GDP-D-mannose 4,6-dehydratase;GDP-mannose 4,6-dehydratase;GDP-alpha-D-mannose 4,6-dehydratase;GDP-D-mannose dehydratase (EC 4.2.1.47), encoded by WP_014080521.1.

GDP-L-fucose biosynthesis I (from GDP-D-mannose)
- GDP-alpha-D-mannose → GDP-4-dehydro-alpha-D-rhamnose + H2O in the system. GDP-D-mannose 4,6-dehydratase;GDP-mannose 4,6-dehydratase;GDP-alpha-D-mannose 4,6-dehydratase;GDP-D-mannose dehydratase (EC 4.2.1.47), encoded by WP_014080521.1.

GDP-mycosamine biosynthesis
- GDP-alpha-D-mannose → GDP-4-dehydro-alpha-D-rhamnose + H2O in the system. GDP-D-mannose 4,6-dehydratase;GDP-mannose 4,6-dehydratase;GDP-alpha-D-mannose 4,6-dehydratase;GDP-D-mannose dehydratase (EC 4.2.1.47), encoded by WP_014080521.1.

tetrahydrofolate salvage from 5,10-methenyltetrahydrofolate
- 5-10-METHENYL-THF-GLU-N + H2O ⇌ FORMYL-THF-GLU-N + H+ in the system. methenyl tetrahydrofolate cyclohydrolase;methenyltetrahydrofolate cyclohydrolase;5,10-methenyltetrahydrofolate 5-hydrolase (decyclizing);5,10-methenyl-tetrahydropteroyl-[gamma-Glu] 5-hydrolase (decyclizing) (EC 3.5.4.9), encoded by WP_014079713.1.
- N1-(5-phospho-beta-D-ribosyl)glycinamide + FORMYL-THF-GLU-N ⇌ N2-formyl-N1-(5-phospho-beta-D-ribosyl)glycinamide + H+ + H4PteGlun in the system. phosphoribosylglycinamide formyltransferase (EC 2.1.2.2), encoded by WP_014079011.1.

anhydromuropeptides recycling II
- N-acetyl-beta-D-glucosamine-1,6-anhydro-N-acetyl-beta-D-muramate + H2O → 1,6-anhydro-N-acetyl-beta-muramate + N-acetyl-beta-D-glucosamine in the system. beta-N-acetylhexosaminidase;glcNAc-1,6-anhMurNAcaminidase (EC 3.2.1.52), encoded by WP_014080403.1.

aminopropylcadaverine biosynthesis
- cadaverine + S-adenosyl 3-(methylsulfanyl)propylamine → S-methyl-5'-thioadenosine + aminopropylcadaverine + H+ in the system. aminopropylcadaverine synthase, encoded by WP_014079239.1.

O-antigen building blocks biosynthesis (E. coli)
- UDP-alpha-D-galactose ⇌ UDP-alpha-D-galactofuranose in the system. UDP-galactopyranose mutase (EC 5.4.99.9), encoded by WP_044025007.1.

UDP-alpha-D-galactofuranose biosynthesis
- UDP-alpha-D-galactose ⇌ UDP-alpha-D-galactofuranose in the system. UDP-galactopyranose mutase (EC 5.4.99.9), encoded by WP_044025007.1.

mycolyl-arabinogalactan-peptidoglycan complex biosynthesis
- UDP-alpha-D-glucose ⇌ UDP-alpha-D-galactose in the system. UDP-glucose 4-epimerase;UDP-galactose 4-epimerase;UDP-D-glucose/UDP-D-galactose 4-epimerase;UDP-glucose-4-epimerase (EC 5.1.3.2), encoded by WP_014079857.1.
- UDP-alpha-D-galactose ⇌ UDP-alpha-D-galactofuranose in the system. UDP-galactopyranose mutase (EC 5.4.99.9), encoded by WP_044025007.1.

superpathway of UDP-glucose-derived O-antigen building blocks biosynthesis
- UDP-alpha-D-glucose ⇌ UDP-alpha-D-galactose in the system. UDP-glucose 4-epimerase;UDP-galactose 4-epimerase;UDP-D-glucose/UDP-D-galactose 4-epimerase;UDP-glucose-4-epimerase (EC 5.1.3.2), encoded by WP_014079857.1.
- UDP-alpha-D-galactose ⇌ UDP-alpha-D-galactofuranose in the system. UDP-galactopyranose mutase (EC 5.4.99.9), encoded by WP_044025007.1.

pectin degradation II
- aldehydo-D-galacturonate ⇌ D-tagaturonate in the system. D-galacturonate isomerase (EC 5.3.1.12), encoded by WP_014079797.1.

guanosine nucleotides degradation III
- guanosine + phosphate ⇌ guanine + alpha-D-ribose-1-phosphate in the system. guanosine phosphorylase (EC 2.4.2.15, 2.4.2.1), encoded by WP_014079491.1.

D-galactose detoxification
- alpha-D-galactopyranose + ATP ⇌ ADP + alpha-D-galactose 1-phosphate + H+ in the system. galactokinase (EC 2.7.1.6), encoded by WP_014080315.1.
- UDP-alpha-D-glucose ⇌ UDP-alpha-D-galactose in the system. UDP-glucose 4-epimerase;UDP-galactose 4-epimerase;UDP-D-glucose/UDP-D-galactose 4-epimerase;UDP-glucose-4-epimerase (EC 5.1.3.2), encoded by WP_014079857.1.

TCA cycle II (plants and fungi)
- (S)-malate ⇌ fumarate + H2O in the system. fumarase;fumarate hydratase;fumarase C;fumarase A;fumarase B (EC 4.2.1.2), encoded by WP_014078237.1.
- acetyl-CoA + oxaloacetate + H2O → citrate + CoA + H+ in the system. citrate synthase (EC 2.3.3.16, 2.3.3.1), encoded by WP_014079748.1 or WP_014080823.1.

TCA cycle III (animals)
- (S)-malate ⇌ fumarate + H2O in the system. fumarase;fumarate hydratase;fumarase C;fumarase A;fumarase B (EC 4.2.1.2), encoded by WP_014078237.1.
- acetyl-CoA + oxaloacetate + H2O → citrate + CoA + H+ in the system. citrate synthase (EC 2.3.3.16, 2.3.3.1), encoded by WP_014079748.1 or WP_014080823.1.

anaerobic energy metabolism (invertebrates, mitochondrial)
- (S)-malate ⇌ fumarate + H2O in the system. fumarase;fumarate hydratase;fumarase C;fumarase A;fumarase B (EC 4.2.1.2), encoded by WP_014078237.1.
- ATP + hydrogencarbonate + propanoyl-CoA ⇌ ADP + (S)-methylmalonyl-CoA + H+ + phosphate in the system. propionyl-CoA carboxylase;propionyl CoA carboxylase (EC 6.4.1.3), encoded by WP_014079837.1.

pyruvate fermentation to propanoate I
- (S)-malate ⇌ fumarate + H2O in the system. fumarase;fumarate hydratase;fumarase C;fumarase A;fumarase B (EC 4.2.1.2), encoded by WP_014078237.1.

reductive TCA cycle II
- (S)-malate ⇌ fumarate + H2O in the system. fumarase;fumarate hydratase;fumarase C;fumarase A;fumarase B (EC 4.2.1.2), encoded by WP_014078237.1.
- CoA + 2 Oxidized-ferredoxins + pyruvate ⇌ acetyl-CoA + CO2 + H+ + 2 Reduced-ferredoxins in the system. pyruvate synthase;pyruvate:ferredoxin oxidoreductase;pyruvate ferredoxin oxidoreductase;pyruvate-ferredoxin oxidoreductase (EC 1.2.7.1), encoded by WP_014078284.1 or WP_014079132.1.

superpathway of glyoxylate cycle and fatty acid degradation
- (S)-malate ⇌ fumarate + H2O in the system. fumarase;fumarate hydratase;fumarase C;fumarase A;fumarase B (EC 4.2.1.2), encoded by WP_014078237.1.
- ATP + oxaloacetate → ADP + CO2 + phosphoenolpyruvate in the system. phosphoenolpyruvate carboxykinase (ATP) (EC 4.1.1.49), encoded by WP_014080179.1.

D-serine degradation
- 2-iminopropanoate + H2O → ammonium + pyruvate in the system. 2-iminopropanoate deaminase (EC 3.5.99.10), encoded by WP_014078678.1 or WP_014080038.1.

L-cysteine degradation II
- 2-iminopropanoate + H2O → ammonium + pyruvate in the system. 2-iminopropanoate deaminase (EC 3.5.99.10), encoded by WP_014078678.1 or WP_014080038.1.

L-methionine biosynthesis II (plants)
- 2-iminopropanoate + H2O → ammonium + pyruvate in the system. 2-iminopropanoate deaminase (EC 3.5.99.10), encoded by WP_014078678.1 or WP_014080038.1.

L-serine degradation
- 2-iminopropanoate + H2O → ammonium + pyruvate in the system. 2-iminopropanoate deaminase (EC 3.5.99.10), encoded by WP_014078678.1 or WP_014080038.1.

L-tryptophan degradation II (via pyruvate)
- 2-iminopropanoate + H2O → ammonium + pyruvate in the system. 2-iminopropanoate deaminase (EC 3.5.99.10), encoded by WP_014078678.1 or WP_014080038.1.

felinine and 3-methyl-3-sulfanylbutan-1-ol biosynthesis
- 2-iminopropanoate + H2O → ammonium + pyruvate in the system. 2-iminopropanoate deaminase (EC 3.5.99.10), encoded by WP_014078678.1 or WP_014080038.1.

glutathione-mediated detoxification I
- 2-iminopropanoate + H2O → ammonium + pyruvate in the system. 2-iminopropanoate deaminase (EC 3.5.99.10), encoded by WP_014078678.1 or WP_014080038.1.

L-cysteine biosynthesis III (from L-homocysteine)
- 2-iminobutanoate + H+ + H2O → 2-oxobutanoate + ammonium in the system. 2-iminobutanoate deaminase (EC 3.5.99.10), encoded by WP_014078678.1 or WP_014080038.1.

L-methionine degradation II
- 2-iminobutanoate + H+ + H2O → 2-oxobutanoate + ammonium in the system. 2-iminobutanoate deaminase (EC 3.5.99.10), encoded by WP_014078678.1 or WP_014080038.1.

L-threonine degradation I
- 2-iminobutanoate + H+ + H2O → 2-oxobutanoate + ammonium in the system. 2-iminobutanoate deaminase (EC 3.5.99.10), encoded by WP_014078678.1 or WP_014080038.1.

hypoglycin biosynthesis
- 2-iminobutanoate + H+ + H2O → 2-oxobutanoate + ammonium in the system. 2-iminobutanoate deaminase (EC 3.5.99.10), encoded by WP_014078678.1 or WP_014080038.1.

D-sorbitol degradation I
- ATP + beta-D-fructofuranose → ADP + beta-D-fructofuranose 6-phosphate + H+ in the system. fructokinase;ATP:D-fructose 6-phosphotransferase;manno(fructo)kinase (EC 2.7.1.4), encoded by WP_014079129.1.

mannitol cycle
- ATP + beta-D-fructofuranose → ADP + beta-D-fructofuranose 6-phosphate + H+ in the system. fructokinase;ATP:D-fructose 6-phosphotransferase;manno(fructo)kinase (EC 2.7.1.4), encoded by WP_014079129.1.

sucrose degradation I (sucrose phosphotransferase)
- ATP + beta-D-fructofuranose → ADP + beta-D-fructofuranose 6-phosphate + H+ in the system. fructokinase;ATP:D-fructose 6-phosphotransferase;manno(fructo)kinase (EC 2.7.1.4), encoded by WP_014079129.1.

sucrose degradation VII (sucrose 3-dehydrogenase)
- ATP + beta-D-fructofuranose → ADP + beta-D-fructofuranose 6-phosphate + H+ in the system. fructokinase;ATP:D-fructose 6-phosphotransferase;manno(fructo)kinase (EC 2.7.1.4), encoded by WP_014079129.1.

methyl phomopsenoate biosynthesis
- isopentenyl diphosphate + geranyl diphosphate → (2E,6E)-farnesyl diphosphate + diphosphate in the system. farnesyl diphosphate synthase;omega,E,E-farnesyl diphosphate synthase;farnesyl pyrophosphate synthase (EC 2.5.1.10), encoded by WP_044024941.1.
- isopentenyl diphosphate + (2E,6E)-farnesyl diphosphate → geranylgeranyl diphosphate + diphosphate in the system. geranylgeranyl pyrophosphate synthase;geranylgeranyl diohosphate synthase;geranylgeranyl diphosphate synthase;omega,E,E,E-geranyl-geranyl diphosphate synthase;farnesyltranstransferase;fusicoccadiene synthase (EC 2.5.1.29), encoded by WP_044024941.1.

FR-900098 and FR-33289 antibiotics biosynthesis
- 2-amino-4-phosphonobutanoate + CTP + H+ → CO2 + CMP-5'-3-(aminopropyl)phosphonate + diphosphate in the system. CMP-5'-3-aminopropylphosphonate synthase, encoded by WP_014078387.1 or WP_014080572.1. PMID 20142041.

carbon tetrachloride degradation II
- formate + NADP+ ⇌ CO2 + NADPH in the system. NADP-dependent formate dehydrogenase (EC 1.17.1.10), encoded by WP_014079506.1.

ADP-L-glycero-beta-D-manno-heptose biosynthesis
- D-glycero-beta-D-manno-heptose 1,7-bisphosphate + H2O → D-glycero-beta-D-manno-heptose 1-phosphate + phosphate in the system. D-glycero-beta-D-manno-heptose-1,7-bisphosphate 7-phosphatase (EC 3.1.3.82), encoded by WP_143761634.1.

phosphatidate biosynthesis (yeast)
- 1-oleoyl-sn-glycerol 3-phosphate + oleoyl-CoA → CoA + dioleoyl phosphatidate in the system. oleoyl-CoA: lysophosphatidate acyltransferase;oleoyl-CoA:lysophosphatidate acyltransferase;acyl-CoA:lyso-phosphatidate acyltransferase (EC 2.3.1.51), encoded by WP_014080739.1. PMID 20016004.

phospholipid remodeling (phosphatidate, yeast)
- 1-oleoyl-sn-glycerol 3-phosphate + oleoyl-CoA → CoA + dioleoyl phosphatidate in the system. oleoyl-CoA: lysophosphatidate acyltransferase;oleoyl-CoA:lysophosphatidate acyltransferase;acyl-CoA:lyso-phosphatidate acyltransferase (EC 2.3.1.51), encoded by WP_014080739.1. PMID 20016004.

detoxification of reactive carbonyls in chloroplasts
- methylglyoxal + NADPH + H+ → acetol + NADP+ in the system. methylglyoxal reductase, encoded by WP_014078639.1.

methylglyoxal degradation III
- methylglyoxal + NADPH + H+ → acetol + NADP+ in the system. methylglyoxal reductase, encoded by WP_014078639.1.

brassicicene C biosynthesis
- isopentenyl diphosphate + (2E,6E)-farnesyl diphosphate → geranylgeranyl diphosphate + diphosphate in the system. geranylgeranyl pyrophosphate synthase;geranylgeranyl diohosphate synthase;geranylgeranyl diphosphate synthase;omega,E,E,E-geranyl-geranyl diphosphate synthase;farnesyltranstransferase;fusicoccadiene synthase (EC 2.5.1.29), encoded by WP_044024941.1.